One subsystem of AGORA2 Lachnospira nov ERR1203977, a genome-scale metabolic model of Lachnospira nov ERR1203977, version 2.01: 7 reactions and 5 genes.
Reactions are grouped by the subsystem they have in other AGORA2 strains.

- dCMP + H2O + H+ ⇌ dUMP + Ammonium in the cytoplasm. DCMP Deaminase (EC 3.5.4.12), encoded by ERR1203977.contigs.RAST.CDS.2296.
- Deoxycytidine + H2O + H+ → Deoxyuridine + Ammonium in the cytoplasm. Deoxycytidine Deaminase (EC 3.5.4.5), encoded by ERR1203977.contigs.RAST.CDS.1703.
- dUTP + H2O → dUMP + H+ + Diphosphate in the cytoplasm. DUTP Diphosphatase (EC 3.6.1.-, 3.6.1.23, 3.6.1.9), encoded by ERR1203977.contigs.RAST.CDS.2004.
- H2O + P1,P4-Bis(5-uridyl) tetraphosphate; UppppU ⇌ 2 H+ + UMP + UTP in the cytoplasm. P1,P4-Bis(5-nucleosyl)-tetraphosphate nucleotidohydrolase (EC 3.6.1.17), encoded by ERR1203977.contigs.RAST.CDS.1629.
- Cytidine + H2O + H+ → Ammonium + Uridine in the cytoplasm. Cytidine Deaminase (EC 3.5.4.5), encoded by ERR1203977.contigs.RAST.CDS.1703.
- phosphate + Uridine ⇌ alpha-D-Ribose 1-phosphate + uracil in the cytoplasm. Pyrimidine-Nucleoside Phosphorylase (Uracil) (EC 2.4.2.2, 2.4.2.3), encoded by ERR1203977.contigs.RAST.CDS.718.
- cytosine + alpha-D-Ribose 1-phosphate ⇌ Cytidine + phosphate in the cytoplasm. pyrimidine nucleoside phosphorylase cytosine (EC 2.4.2.2), encoded by ERR1203977.contigs.RAST.CDS.718.

Subsystem: Pyrimidine catabolism